reactive oxygen species degradation in an organism or community that the file does not name
Subsystem of UTI89 (PaulineGHG/aucomana), a genome-scale metabolic model of an organism or community that the file does not name. It holds 4 reactions and 6 genes.

1. catalase HPII (CATAL-RXN)
   2 hydrogen peroxide -> 2 H2O + dioxygen  (cytosol)
   Genes: (UTI89_C4532) or (UTI89_C1925)

2. vitamin B12 transport (GLUTATHIONE-PEROXIDASE-RXN)
   2 glutathione + hydrogen peroxide -> glutathione disulfide + 2 H2O  (cytosol)
   Genes: UTI89_C1903

3. Fenton reaction (RXN-12540)
   hydrogen peroxide + Fe2+ -> hydroxyl radical + OH- + Fe3+  (cytosol)

4. superoxide dismutase [Cu-Zn] precursor (SUPEROX-DISMUT-RXN)
   2 superoxide + 2 H+ -> hydrogen peroxide + dioxygen  (cytosol)
   Genes: (UTI89_C1837) or (UTI89_C1847) or (UTI89_C4491)